Lipopolysaccharide biosynthesis in Shewanella oneidensis MR-1
Subsystem of No description (dengxiao01/model_contorl), a genome-scale metabolic model of Shewanella oneidensis MR-1. It holds 5 reactions and 4 genes.
The model file names no subsystems; reactions are grouped by the subsystem or pathway that their identifiers have in BiGG, VMH, KEGG or MetaCyc, so a group may be only a fragment of its pathway.

1. mnxr145456, EC 2.4.1.182
   UDP + H(+) + lipid A disaccharide (E. coli) <-> UDP-2-N,3-O-bis[(3R)-3-hydroxytetradecanoyl]-alpha-D-glucosamine + 2-N,3-O-bis[(3R)-3-hydroxytetradecanoyl]-alpha-D-glucosaminyl 1-phosphate  (generic compartment 1)
   Genes: lpxB;SO_1642
   Rhea 22668, 22669; KEGG R04606; MetaNetX MNXR145456

2. mnxr146734, EC 3.6.1.54
   UMP + 2 H(+) + 2-N,3-O-bis[(3R)-3-hydroxytetradecanoyl]-alpha-D-glucosaminyl 1-phosphate <-> UDP-2-N,3-O-bis[(3R)-3-hydroxytetradecanoyl]-alpha-D-glucosamine + H2O  (generic compartment 1)
   Genes: lpxH;SO_1789
   Rhea 25213, 25214; KEGG R04549; MetaNetX MNXR146734

3. mnxr151869, EC 2.7.1.167
   H(+) + ADP + D-glycero-beta-D-manno-heptose 1,7-bisphosphate <-> ATP + D-glycero-beta-D-manno-heptose 7-phosphate  (generic compartment 1)
   Genes: hldE;rfaE;SO_3745
   Rhea 27473, 27474; KEGG R05646; MetaNetX MNXR151869

4. mnxr191957, EC 2.7.7.70
   ADP-D-glycero-beta-D-manno-heptose + diphosphate <-> D-glycero-beta-D-manno-heptose 1-phosphate + H(+) + ATP  (generic compartment 1)
   Genes: hldE;rfaE;SO_3745
   Rhea 27465, 27466; KEGG R05644; MetaNetX MNXR191957

5. mnxr192046, EC 3.5.1.108
   UDP-3-O-[(3R)-3-hydroxytetradecanoyl]-N-acetyl-alpha-D-glucosamine + H2O <-> UDP-3-O-[(3R)-3-hydroxytetradecanoyl]-alpha-D-glucosamine + acetate  (generic compartment 1)
   Genes: lpxC;SO_4214
   Rhea 25209, 25210; KEGG R04587; MetaNetX MNXR192046

Genes: lpxB;SO_1642, lpxH;SO_1789, hldE;rfaE;SO_3745, lpxC;SO_4214